Valine, leucine and isoleucine degradation in Fusobacterium hwasookii ChDC F174
Subsystem of 1307442.5 (emmamglass/Bacterial_Pathogens_GENRE_Database), a genome-scale metabolic model of Fusobacterium hwasookii ChDC F174. It holds 13 reactions and 7 genes.
The model file names no subsystems; reactions are grouped by the subsystem or pathway that their identifiers have in BiGG, VMH, KEGG or MetaCyc, so a group may be only a fragment of its pathway.
The model names genes by KEGG entries, such as psyt:DSAG12_01122. These are probably homologs, not this organism's own genes.

reaction | equation | compartment | EC | gene rule | PMID
2-Methylbutanoyl-Coa:(Acceptor) Oxidoreductase | 2-Methylbutyryl-CoA + A <-> Tiglyl-CoA + AH2 | cytosol | 1.3.8.1, 1.3.99.12, 1.3.99.3 | psyt:DSAG12_01122 or fhw:RN87_07185 or fnu:FN1424 | -
2-methylpropanoyl-CoA:(acceptor) 2,3-oxidoreductase | Isobutyryl-CoA + A <-> Methacrylyl-CoA + AH2 | cytosol | 1.3.8.1, 1.3.99.-, 1.3.99.12 | psyt:DSAG12_01122 or fhw:RN87_07185 or fnu:FN1424 | -
Isovaleryl-Coa Dehydrogenase | Isovaleryl-CoA + FAD <-> Dimethylacryloyl-CoA + FADH2 | cytosol | 1.3.8.4, 1.3.99.10, 1.3.99.3 | psyt:DSAG12_01122 | -
Valine Transaminase | L-Valine + 2-Oxoglutarate <-> 3-Methyl-2-oxobutanoate + L-Glutamate | cytosol | 2.6.1.42, 2.6.1.6 | fhw:RN87_09830 | -
Isoleucine Transaminase | L-Isoleucine + 2-Oxoglutarate <-> 3MOP + L-Glutamate | cytosol | 2.6.1.42 | fhw:RN87_09830 | -
BRANCHED-CHAINAMINOTRANSFERLEU-RXN | L-Leucine + 2-Oxoglutarate <-> 4MOP + L-Glutamate | cytosol | 2.6.1.42, 2.6.1.6, 2.6.1.67 | fhw:RN87_09830 | -
3-methyl-2-oxobutanoate dehydrogenase, 4-Methyl-2-oxopentanoate transforming | TPP + H+ + 4MOP <-> 3-Methyl-1-hydroxybutyl-TPP + CO2 | cytosol | 1.2.4.4 | stq:Spith_2022 or sta:STHERM_c19760 | -
rxn07433 | Lipoamide + 3-Methyl-1-hydroxybutyl-TPP <-> S-(3-Methylbutanoyl)-dihydrolipoamide-E + TPP + H+ | cytosol | 1.2.4.4 | stq:Spith_2022 or sta:STHERM_c19760 | -
rxn07435 | Lipoamide + 2-Methyl-1-hydroxybutyl-TPP <-> S-(2-Methylbutanoyl)-dihydrolipoamide-E + TPP + H+ | cytosol | 1.2.4.4 | stq:Spith_2022 or sta:STHERM_c19760 | -
3-methyl-2-oxobutanoate dehydrogenase, 3-Methyl-2-oxopentanoate transforming | TPP + H+ + 3MOP <-> CO2 + 2-Methyl-1-hydroxybutyl-TPP | cytosol | 1.2.4.4 | stq:Spith_2022 or sta:STHERM_c19760 | -
3-methyl-2-oxobutanoate dehydrogenase, 2-Methyl-1-hydroxypropyl-ThPP transforming | 2-Methyl-1-hydroxypropyl-TPP + Lipoamide <-> TPP + S-(2-Methylpropionyl)-dihydrolipoamide | cytosol | 1.2.4.4 | stq:Spith_2022 or sta:STHERM_c19760 | -
3-methyl-2-oxobutanoate dehydrogenase | TPP + H+ + 3-Methyl-2-oxobutanoate <-> CO2 + 2-Methyl-1-hydroxypropyl-TPP | cytosol | 1.2.4.4 | stq:Spith_2022 or sta:STHERM_c19760 | -
(S)-Methylmalonate semialdehyde:NAD+ oxidoreductase | 3-Oxo-2-methylpropanoate + H2O + NAD <-> Methylmalonate + NADH + 2 H+ | cytosol | 1.2.1.3 | fhw:RN87_05310 | -

Genes: psyt:DSAG12_01122, fhw:RN87_07185, fnu:FN1424, fhw:RN87_09830, fhw:RN87_05310, stq:Spith_2022, sta:STHERM_c19760